P_copri_DSM18205 (cumbof/muODE): glyphosate degradation III
Organism: an organism or community that the file does not name
6 reactions and 2 genes.

- H2O + PPi → 2 Phosphate + H+ in the cytosol. diphosphate phosphohydrolase (EC 3.6.1.1), encoded by NZ_GG662007_1_283.
- H2O + Triphosphate → PPi + Phosphate + H+ in the cytosol. Triphosphate phosphohydrolase (EC 3.6.1.1), encoded by NZ_GG662007_1_283.
- PRPP + Adenine → PPi + H+ + AMP in the cytosol. AMP:diphosphate phospho-D-ribosyltransferase (EC 2.4.2.7), encoded by NZ_GG662007_1_313.
- PRPP + Guanine → PPi + H+ + GMP in the cytosol. GMP:diphosphate 5-phospho-alpha-D-ribosyltransferase (EC 2.4.2.7), encoded by NZ_GG662007_1_313.
- PRPP + 5-Amino-4-imidazolecarboxyamide → PPi + H+ + AICAR in the cytosol. 1-(5'-Phosphoribosyl)-5-amino-4-imidazolecarboxamide:pyrophosphate phosphoribosyltransferase (EC 2.4.2.7), encoded by NZ_GG662007_1_313.
- PPi + H+ + AICAR ⇌ PRPP + C04051 in the cytosol. adenine phosphoribosyltransferase (EC 2.4.2.7), encoded by NZ_GG662007_1_313.